Model Exported from COBRA Toolbox (emilpaulitz/PCM): MetaCyc:pyrimidine salvage pathway
Organism: an organism or community that the file does not name
4 reactions and 3 genes.

reaction | equation | compartment | EC | gene rule | PMID
GTP:uridine 5'-phosphotransferase | Uridine + Guanosine triphosphate + 4.70573 prot_Q9LK34 -> H+, proton + Uridine 5-phosphate + Guanosine diphosphate | chloroplast | 2.7.1.48 | At3g27190 | -
UMP:diphosphate phospho-alpha-D-ribosyltransferase | Diphosphate, Pyrophosphate + Uridine 5-phosphate + 1.46607 prot_Q9M336 -> 5-Phosphoribosyl 1-pyrophosphate + Uracil | chloroplast | 2.4.2.9 | At3g53900 | -
UMP:diphosphate phospho-alpha-D-ribosyltransferase (reversible) | 5-Phosphoribosyl 1-pyrophosphate + Uracil + 1.46607 prot_Q9M336 -> Diphosphate, Pyrophosphate + Uridine 5-phosphate | chloroplast | 2.4.2.9 | At3g53900 | -
GTP:uridine 5'-phosphotransferase | Uridine + Guanosine triphosphate + 4.72483 prot_Q9FKS0 -> H+, proton + Uridine 5-phosphate + Guanosine diphosphate | chloroplast | 2.7.1.48 | At5g40870 | -

Genes: At3g53900, At3g27190, At5g40870